Reactions with no subsystem in an organism or community that the file does not name
Subsystem of iZ_1308 (pascalaldo/bigg_models_data), a genome-scale metabolic model of an organism or community that the file does not name. It holds 13 reactions and 9 genes.

reaction | equation | compartment | EC | gene rule | PMID
Ec_biomass_iJO1366_WT_53p95M: E. coli biomass objective function (iJO1366) - WT - with 53.95 GAM estimate | 0.024805 dATP [cytosol] + 0.411184 L-Valine [cytosol] + 0.025612 dGTP [cytosol] + 3e-06 lipoate (protein bound) [cytosol] + 2e-06 Biotin [cytosol] + 0.000223 Riboflavin [cytosol] + 0.000223 S-Adenosyl-L-methionine [cytosol] + 7e-06 Molybdate [cytosol] + 0.000223 chorismate [cytosol] + 0.031798 phosphatidylethanolamine (dihexadecanoyl, n-C16:0) [periplasm] + 2.4e-05 Co2+ [cytosol] + 0.255712 L-Glutamate [cytosol] + 0.004952 Chloride [cytosol] + 48.7529 H2O [cytosol] + 0.004439 Phosphatidylglycerol (dihexadec-9-enoyl, n-C16:1) [cytosol] + 0.004952 Calcium [cytosol] + 0.000223 Heme O [cytosol] + 0.000324 Zinc [cytosol] + 0.214798 L-Proline [cytosol] + 0.140101 UTP [cytosol] + 0.234232 L-Aspartate [cytosol] + 0.000223 5-Methyltetrahydrofolate [cytosol] + 0.007428 Fe3+ [cytosol] + 0.000223 Ubiquinol-8 [cytosol] + 0.180021 L-Phenylalanine [cytosol] + 0.133993 L-Tyrosine [cytosol] + 9.8e-05 Succinyl-CoA [cytosol] + 0.000223 5,6,7,8-Tetrahydrofolate [cytosol] + 0.000223 FAD [cytosol] + 3.1e-05 Malonyl-CoA [cytosol] + 0.024805 dTTP [cytosol] + 0.000674 Cu2+ [cytosol] + 0.209684 L-Serine [cytosol] + 0.000223 5,10-Methylenetetrahydrofolate [cytosol] + 0.499149 L-Alanine [cytosol] + 0.000223 Protoheme [cytosol] + 0.000605 two disacharide linked murein units, tripeptide crosslinked tetrapeptide (A2pm->D-ala) (middle of chain) [periplasm] + 0.255712 L-Glutamine [cytosol] + 0.005707 Phosphatidylglycerol (dihexadecanoyl, n-C16:0) [cytosol] + 0.000223 Menaquinol 8 [cytosol] + 0.006388 Fe2+ [cytosol] + 0.055234 L-Tryptophan [cytosol] + 0.000335 NADPH [cytosol] + 0.000223 Pyridoxal 5'-phosphate [cytosol] + 0.595297 Glycine [cytosol] + 0.149336 L-Methionine [cytosol] + 0.000248 [4Fe-4S] iron-sulfur cluster [cytosol] + 0.18569 potassium [cytosol] + 0.000223 Enterochelin [cytosol] + 0.002944 cardiolipin (tetrahexadecanoyl, n-C16:0) [periplasm] + 0.025612 dCTP [cytosol] + 0.282306 L-Isoleucine [cytosol] + 0.000168 CoA [cytosol] + 0.000279 Acetyl-CoA [cytosol] + 7e-06 molybdopterin cytosine dinucleotide [cytosol] + 0.000223 2-Demethylmenaquinol 8 [cytosol] + 5.5e-05 Undecaprenyl diphosphate [cytosol] + 0.003805 Phosphatidylglycerol (dihexadec-9-enoyl, n-C16:1) [periplasm] + 0.012379 Ammonium [cytosol] + 0.001787 NAD+ [cytosol] + 0.000658 Mn2+ [cytosol] + 7e-06 molybdopterin guanine dinucleotide [cytosol] + 0.333448 L-Lysine [cytosol] + 0.234232 L-Asparagine [cytosol] + 0.000223 Reduced glutathione [cytosol] + 0.012366 phosphatidylethanolamine (dihexadecanoyl, n-C16:0) [cytosol] + 4.5e-05 NADH [cytosol] + 0.001345 two linked disacharide tripeptide murein units (uncrosslinked, middle of chain) [periplasm] + 0.005381 two linked disacharide tetrapeptide murein units (uncrosslinked, middle of chain) [periplasm] + 0.00229 cardiolipin (tetrahexadec-9-enoyl, n-C16:1) [periplasm] + 0.008253 magnesium [cytosol] + 0.437778 L-Leucine [cytosol] + 0.246506 L-Threonine [cytosol] + 0.001961 Phosphatidylglycerol (dioctadec-11-enoyl, n-C18:1) [periplasm] + 0.006744 Spermidine [cytosol] + 0.03327 Putrescine [cytosol] + 0.012747 phosphatidylethanolamine (dioctadec-11-enoyl, n-C18:1) [periplasm] + 0.009618 phosphatidylethanolamine (dihexadec-9enoyl, n-C16:1) [cytosol] + 0.00118 cardiolipin (tetraoctadec-11-enoyl, n-C18:1) [periplasm] + 0.000223 Thiamine diphosphate [cytosol] + 0.024732 phosphatidylethanolamine (dihexadec-9enoyl, n-C16:1) [periplasm] + 0.004892 Phosphatidylglycerol (dihexadecanoyl, n-C16:0) [periplasm] + 0.000116 bis-molybdopterin guanine dinucleotide [cytosol] + 0.000673 three disacharide linked murein units (tetrapeptide crosslinked tetrapeptide (A2pm->D-ala) & tetrapeptide corsslinked tetrapeptide (A2pm->D-ala)) (middle of chain) [periplasm] + 54.12 ATP [cytosol] + 0.004126 Sulfate [cytosol] + 0.000223 Siroheme [cytosol] + 0.000223 Adenosylcobalamin [cytosol] + 0.008151 core oligosaccharide lipid A [extracellular space] + 0.004957 phosphatidylethanolamine (dioctadec-11-enoyl, n-C18:1) [cytosol] + 0.002288 Phosphatidylglycerol (dioctadec-11-enoyl, n-C18:1) [cytosol] + 0.129799 CTP [cytosol] + 0.000112 NADP+ [cytosol] + 0.209121 GTP [cytosol] + 0.005448 two disacharide linked murein units, tetrapeptide corsslinked tetrapeptide (A2pm->D-ala) (middle of chain) [periplasm] + 0.000307 nickel [cytosol] + 0.092056 L-Histidine [cytosol] + 0.088988 L-Cysteine [cytosol] + 0.000223 10-Formyltetrahydrofolate [cytosol] + 0.28742 L-Arginine [cytosol] + 0.154187 Glycogen [cytosol] + 2.5e-05 [2Fe-2S] iron-sulfur cluster [cytosol] -> 53.95 ADP [cytosol] + 53.95 H+ [cytosol] + 0.749831 Diphosphate [cytosol] + 53.9459 Phosphate [cytosol] | several | - | - | -
Ec_biomass_iJO1366_core_53p95M: E. coli biomass objective function (iJO1366) - core - with 53.95 GAM estimate | 0.027017 dGTP [cytosol] + 0.513689 L-Alanine [cytosol] + 0.045946 phosphatidylethanolamine (dihexadecanoyl, n-C16:0) [periplasm] + 0.004338 Sulfate [cytosol] + 0.241055 L-Aspartate [cytosol] + 0.000341 Zinc [cytosol] + 0.221055 L-Proline [cytosol] + 0.144104 UTP [cytosol] + 0.005205 Chloride [cytosol] + 0.017868 phosphatidylethanolamine (dihexadecanoyl, n-C16:0) [cytosol] + 0.005205 Calcium [cytosol] + 0.000223 2-Octaprenyl-6-hydroxyphenol [cytosol] + 0.000223 Pyridoxal 5'-phosphate [cytosol] + 0.000223 Riboflavin [cytosol] + 0.000223 Protoheme [cytosol] + 2.5e-05 Co2+ [cytosol] + 0.26316 L-Glutamine [cytosol] + 0.137896 L-Tyrosine [cytosol] + 0.423162 L-Valine [cytosol] + 0.006715 Fe2+ [cytosol] + 0.056843 L-Tryptophan [cytosol] + 0.027017 dCTP [cytosol] + 0.612638 Glycine [cytosol] + 0.153686 L-Methionine [cytosol] + 0.215792 L-Serine [cytosol] + 0.019456 KDO(2)-lipid IV(A) [extracellular space] + 0.00026 [4Fe-4S] iron-sulfur cluster [cytosol] + 0.195193 potassium [cytosol] + 0.000223 FAD [cytosol] + 0.253687 L-Threonine [cytosol] + 0.000223 Siroheme [cytosol] + 0.000223 S-Adenosyl-L-methionine [cytosol] + 0.000223 5,10-Methylenetetrahydrofolate [cytosol] + 0.094738 L-Histidine [cytosol] + 0.013013 Ammonium [cytosol] + 0.001831 NAD+ [cytosol] + 0.02106 phosphatidylethanolamine (dihexadec-9enoyl, n-C16:1) [periplasm] + 48.6015 H2O [cytosol] + 0.241055 L-Asparagine [cytosol] + 0.343161 L-Lysine [cytosol] + 0.450531 L-Leucine [cytosol] + 0.185265 L-Phenylalanine [cytosol] + 0.026166 dTTP [cytosol] + 0.215096 GTP [cytosol] + 0.000223 10-Formyltetrahydrofolate [cytosol] + 0.007808 Fe3+ [cytosol] + 0.008675 magnesium [cytosol] + 0.000691 Mn2+ [cytosol] + 0.290529 L-Isoleucine [cytosol] + 0.000323 nickel [cytosol] + 0.013894 two disacharide linked murein units, pentapeptide crosslinked tetrapeptide (A2pm->D-ala) (middle of chain) [periplasm] + 0.054154 phosphatidylethanolamine (dihexadec-9enoyl, n-C16:1) [cytosol] + 0.000223 5,6,7,8-Tetrahydrofolate [cytosol] + 0.295792 L-Arginine [cytosol] + 0.000122 bis-molybdopterin guanine dinucleotide [cytosol] + 0.26316 L-Glutamate [cytosol] + 0.000576 CoA [cytosol] + 2e-06 Biotin [cytosol] + 0.000709 Cu2+ [cytosol] + 54.1248 ATP [cytosol] + 0.133508 CTP [cytosol] + 0.000447 NADP+ [cytosol] + 0.026166 dATP [cytosol] + 5.5e-05 Undecaprenyl diphosphate [cytosol] + 0.09158 L-Cysteine [cytosol] + 7e-06 Molybdate [cytosol] + 0.000223 Thiamine diphosphate [cytosol] + 2.6e-05 [2Fe-2S] iron-sulfur cluster [cytosol] -> 53.95 ADP [cytosol] + 53.9457 Phosphate [cytosol] + 53.95 H+ [cytosol] + 0.773903 Diphosphate [cytosol] | several | - | - | -
UAG4Ei: UDP-N-acetylglucosamine 4-epimerase | UDP-N-acetyl-D-glucosamine -> UDP-N-acetyl-D-galactosamine | cytosol | 5.1.3.2, 5.1.3.7 | Z3206 | -
DKFPS2: 6 deoxy 5 ketofructose 1 phosphate synthase 2 (from fdp) | D-Fructose 1,6-bisphosphate + Methylglyoxal -> Glyceraldehyde 3-phosphate + 6-deoxy-5-ketofructose 1-phosphate | cytosol | 2.2.1.11 | Z4881 | -
DHACOAH: 2,3-dehydroadipyl-CoA hydratase | 2,3-dehydroadipyl-CoA + H2O -> (3S)-3-Hydroxyadipyl-CoA | cytosol | 4.2.1.17 | Z5367 or Z3604 | -
FFSDr: beta-fructofuranosidase | H2O + Sucrose 6-phosphate -> D-Glucose 6-phosphate + D-Fructose | cytosol | - | Z3625 | -
GLCTR3: glucosyltransferase III (LPS core synthesis) | glucosyl-galactosyl-glucosyl-inner core oligosaccharide lipid A + UDPglucose -> UDP + glucosyl-glucosyl-galactosyl-glucosyl-inner core oligosaccharide lipid A + H+ | cytosol | - | Z5051 | -
URFGTT | 2-Octaprenyl-6-methoxy-1,4-benzoquinone + S-Adenosyl-L-methionine -> S-Adenosyl-L-homocysteine + 2-Octaprenyl-3-methyl-6-methoxy-1,4-benzoquinone + H+ | cytosol | 2.1.1.163, 2.1.1.201 | Z5355 | -
SBDH: L-sorbosone dehydrogenase | D-Sorbitol 6-phosphate + NADP+ -> NADPH + Sorbose 1-phosphate + H+ | cytosol | - | Z5613 | -
RAFH: raffinose hydrolyzing enzyme | Raffinose + H2O -> Melibiose + D-Fructose | cytosol | 3.2.1.26 | Z3625 | -
UAG4E: UDP-N-acetylglucosamine 4-epimerase | UDP-N-acetyl-D-glucosamine -> UDP-N-acetyl-D-galactosamine | cytosol | 5.1.3.2, 5.1.3.7 | Z3206 | -
DMALRED: (S)-Malate:(acceptor) oxidoreductase | L-Malate + FAD -> FADH2 + Oxaloacetate | cytosol | 1.1.5.4 | Z3468 | -
AMMQT8_2: S-adenosylmethione:2-demethylmenaquinone methyltransferase | 2-Demethylmenaquinone 8 + S-Adenosyl-L-methionine -> S-Adenosyl-L-homocysteine + H+ + Menaquinone 8 | cytosol | - | Z5355 | -

Genes: Z3206, Z4881, Z5367, Z3604, Z3625, Z5051, Z5355, Z5613, Z3468